Protein assembly in Homo sapiens
Subsystem of blankName (saracardoso/Metabolic_Models), a genome-scale metabolic model of Homo sapiens. It holds 24 reactions and 13 genes.

- 1827 ATP + 13 glycyl-tRNA(gly) + 1828 H2O + 63 L-alanyl-tRNA(ala) + 27 L-arginyl-tRNA(arg) + 17 L-asparaginyl-tRNA(asn) + 36 L-aspartyl-tRNA(asp) + 35 L-cysteinyl-tRNA(cys) + 20 L-glutaminyl-tRNA(gln) + 62 L-glutamyl-tRNA(glu) + 16 L-histidyl-tRNA(his) + 9 L-isoleucyl-tRNA(ile) + 64 L-leucyl-tRNA(leu) + 60 L-lysyl-tRNA(lys) + 7 L-methionyl-tRNA(met) + 35 L-phenylalanyl-tRNA(phe) + 24 L-prolyl-tRNA(pro) + 28 L-seryl-tRNA(ser) + 29 L-threonyl-tRNA(thr) + 2 L-tryptophanyl-tRNA(trp) + 19 L-tyrosyl-tRNA(tyr) + 43 L-valyl-tRNA(val) -> 1827 ADP + albumin + 2425 H+ + 1827 Pi + 63 tRNA(ala) + 27 tRNA(arg) + 17 tRNA(asn) + 36 tRNA(asp) + 35 tRNA(cys) + 20 tRNA(gln) + 62 tRNA(glu) + 13 tRNA(gly) + 16 tRNA(his) + 9 tRNA(ile) + 64 tRNA(leu) + 60 tRNA(lys) + 7 tRNA(met) + 35 tRNA(phe) + 24 tRNA(pro) + 28 tRNA(ser) + 29 tRNA(thr) + 2 tRNA(trp) + 19 tRNA(tyr) + 43 tRNA(val) in the cytosol. MAR05151, encoded by ALB. Closed in the default model.
- 1269 ATP + 16 glycyl-tRNA(gly) + 1270 H2O + 34 L-alanyl-tRNA(ala) + 16 L-arginyl-tRNA(arg) + 19 L-asparaginyl-tRNA(asn) + 25 L-aspartyl-tRNA(asp) + 3 L-cysteinyl-tRNA(cys) + 17 L-glutaminyl-tRNA(gln) + 29 L-glutamyl-tRNA(glu) + 9 L-histidyl-tRNA(his) + 20 L-isoleucyl-tRNA(ile) + 59 L-leucyl-tRNA(leu) + 26 L-lysyl-tRNA(lys) + 14 L-methionyl-tRNA(met) + 25 L-phenylalanyl-tRNA(phe) + 16 L-prolyl-tRNA(pro) + 30 L-seryl-tRNA(ser) + 29 L-threonyl-tRNA(thr) + 3 L-tryptophanyl-tRNA(trp) + 9 L-tyrosyl-tRNA(tyr) + 24 L-valyl-tRNA(val) -> 1269 ADP + antichymotrypsin + 1680 H+ + 1269 Pi + 34 tRNA(ala) + 16 tRNA(arg) + 19 tRNA(asn) + 25 tRNA(asp) + 3 tRNA(cys) + 17 tRNA(gln) + 29 tRNA(glu) + 16 tRNA(gly) + 9 tRNA(his) + 20 tRNA(ile) + 59 tRNA(leu) + 26 tRNA(lys) + 14 tRNA(met) + 25 tRNA(phe) + 16 tRNA(pro) + 30 tRNA(ser) + 29 tRNA(thr) + 3 tRNA(trp) + 9 tRNA(tyr) + 24 tRNA(val) in the cytosol. MAR05152, encoded by SERPINA3. Closed in the default model.
- 1254 ATP + 24 glycyl-tRNA(gly) + 1255 H2O + 26 L-alanyl-tRNA(ala) + 7 L-arginyl-tRNA(arg) + 19 L-asparaginyl-tRNA(asn) + 24 L-aspartyl-tRNA(asp) + 3 L-cysteinyl-tRNA(cys) + 18 L-glutaminyl-tRNA(gln) + 32 L-glutamyl-tRNA(glu) + 13 L-histidyl-tRNA(his) + 20 L-isoleucyl-tRNA(ile) + 51 L-leucyl-tRNA(leu) + 34 L-lysyl-tRNA(lys) + 10 L-methionyl-tRNA(met) + 27 L-phenylalanyl-tRNA(phe) + 19 L-prolyl-tRNA(pro) + 25 L-seryl-tRNA(ser) + 30 L-threonyl-tRNA(thr) + 3 L-tryptophanyl-tRNA(trp) + 6 L-tyrosyl-tRNA(tyr) + 27 L-valyl-tRNA(val) -> 1254 ADP + antitrypsin + 1657 H+ + 1254 Pi + 26 tRNA(ala) + 7 tRNA(arg) + 19 tRNA(asn) + 24 tRNA(asp) + 3 tRNA(cys) + 18 tRNA(gln) + 32 tRNA(glu) + 24 tRNA(gly) + 13 tRNA(his) + 20 tRNA(ile) + 51 tRNA(leu) + 34 tRNA(lys) + 10 tRNA(met) + 27 tRNA(phe) + 19 tRNA(pro) + 25 tRNA(ser) + 30 tRNA(thr) + 3 tRNA(trp) + 6 tRNA(tyr) + 27 tRNA(val) in the cytosol. MAR05153, encoded by SERPINA1. Closed in the default model.
- 13683 ATP + 207 glycyl-tRNA(gly) + 13684 H2O + 275 L-alanyl-tRNA(ala) + 150 L-arginyl-tRNA(arg) + 247 L-asparaginyl-tRNA(asn) + 233 L-aspartyl-tRNA(asp) + 25 L-cysteinyl-tRNA(cys) + 230 L-glutaminyl-tRNA(gln) + 298 L-glutamyl-tRNA(glu) + 115 L-histidyl-tRNA(his) + 285 L-isoleucyl-tRNA(ile) + 533 L-leucyl-tRNA(leu) + 357 L-lysyl-tRNA(lys) + 79 L-methionyl-tRNA(met) + 224 L-phenylalanyl-tRNA(phe) + 171 L-prolyl-tRNA(pro) + 392 L-seryl-tRNA(ser) + 300 L-threonyl-tRNA(thr) + 37 L-tryptophanyl-tRNA(trp) + 151 L-tyrosyl-tRNA(tyr) + 252 L-valyl-tRNA(val) -> 13683 ADP + apoB100 + 18220 H+ + 13683 Pi + 275 tRNA(ala) + 150 tRNA(arg) + 247 tRNA(asn) + 233 tRNA(asp) + 25 tRNA(cys) + 230 tRNA(gln) + 298 tRNA(glu) + 207 tRNA(gly) + 115 tRNA(his) + 285 tRNA(ile) + 533 tRNA(leu) + 357 tRNA(lys) + 79 tRNA(met) + 224 tRNA(phe) + 171 tRNA(pro) + 392 tRNA(ser) + 300 tRNA(thr) + 37 tRNA(trp) + 151 tRNA(tyr) + 252 tRNA(val) in the cytosol. MAR05154, encoded by APOB. Closed in the default model.
- 372 ATP + 6 glycyl-tRNA(gly) + 373 H2O + 11 L-alanyl-tRNA(ala) + 9 L-arginyl-tRNA(arg) + L-asparaginyl-tRNA(asn) + 8 L-aspartyl-tRNA(asp) + 2 L-cysteinyl-tRNA(cys) + 7 L-glutaminyl-tRNA(gln) + 5 L-glutamyl-tRNA(glu) + L-histidyl-tRNA(his) + 4 L-isoleucyl-tRNA(ile) + 20 L-leucyl-tRNA(leu) + 4 L-lysyl-tRNA(lys) + 5 L-methionyl-tRNA(met) + 3 L-phenylalanyl-tRNA(phe) + 9 L-prolyl-tRNA(pro) + 8 L-seryl-tRNA(ser) + 6 L-threonyl-tRNA(thr) + 4 L-tyrosyl-tRNA(tyr) + 11 L-valyl-tRNA(val) -> 372 ADP + apo-[ACP] + 496 H+ + 372 Pi + 11 tRNA(ala) + 9 tRNA(arg) + tRNA(asn) + 8 tRNA(asp) + 2 tRNA(cys) + 7 tRNA(gln) + 5 tRNA(glu) + 6 tRNA(gly) + tRNA(his) + 4 tRNA(ile) + 20 tRNA(leu) + 4 tRNA(lys) + 5 tRNA(met) + 3 tRNA(phe) + 9 tRNA(pro) + 8 tRNA(ser) + 6 tRNA(thr) + 4 tRNA(tyr) + 11 tRNA(val) in the cytosol. MAR05155, no gene assigned. Closed in the default model.
- 261 ATP + 3 glycyl-tRNA(gly) + 262 H2O + 3 L-alanyl-tRNA(ala) + L-arginyl-tRNA(arg) + L-asparaginyl-tRNA(asn) + 13 L-aspartyl-tRNA(asp) + L-cysteinyl-tRNA(cys) + 3 L-glutaminyl-tRNA(gln) + 9 L-glutamyl-tRNA(glu) + L-histidyl-tRNA(his) + 8 L-isoleucyl-tRNA(ile) + 10 L-leucyl-tRNA(leu) + 7 L-lysyl-tRNA(lys) + 5 L-methionyl-tRNA(met) + 3 L-phenylalanyl-tRNA(phe) + 5 L-prolyl-tRNA(pro) + 3 L-seryl-tRNA(ser) + L-threonyl-tRNA(thr) + 4 L-tyrosyl-tRNA(tyr) + 6 L-valyl-tRNA(val) -> 261 ADP + 334 H+ + mitoApo-[ACP] + 261 Pi + 3 tRNA(ala) + tRNA(arg) + tRNA(asn) + 13 tRNA(asp) + tRNA(cys) + 3 tRNA(gln) + 9 tRNA(glu) + 3 tRNA(gly) + tRNA(his) + 8 tRNA(ile) + 10 tRNA(leu) + 7 tRNA(lys) + 5 tRNA(met) + 3 tRNA(phe) + 5 tRNA(pro) + 3 tRNA(ser) + tRNA(thr) + 4 tRNA(tyr) + 6 tRNA(val) in the cytosol. MAR05156, no gene assigned. Closed in the default model.
- 249 ATP + 3 glycyl-tRNA(gly) + 250 H2O + 5 L-alanyl-tRNA(ala) + 4 L-arginyl-tRNA(arg) + L-asparaginyl-tRNA(asn) + 4 L-aspartyl-tRNA(asp) + 3 L-glutaminyl-tRNA(gln) + 8 L-glutamyl-tRNA(glu) + 4 L-isoleucyl-tRNA(ile) + 12 L-leucyl-tRNA(leu) + 9 L-lysyl-tRNA(lys) + 2 L-methionyl-tRNA(met) + 4 L-phenylalanyl-tRNA(phe) + 4 L-prolyl-tRNA(pro) + 9 L-seryl-tRNA(ser) + 3 L-threonyl-tRNA(thr) + L-tryptophanyl-tRNA(trp) + 7 L-valyl-tRNA(val) -> 249 ADP + apoC1 + 333 H+ + 249 Pi + 5 tRNA(ala) + 4 tRNA(arg) + tRNA(asn) + 4 tRNA(asp) + 3 tRNA(gln) + 8 tRNA(glu) + 3 tRNA(gly) + 4 tRNA(ile) + 12 tRNA(leu) + 9 tRNA(lys) + 2 tRNA(met) + 4 tRNA(phe) + 4 tRNA(pro) + 9 tRNA(ser) + 3 tRNA(thr) + tRNA(trp) + 7 tRNA(val) in the cytosol. MAR05157, encoded by APOC1. Closed in the default model.
- 303 ATP + 5 glycyl-tRNA(gly) + 304 H2O + 7 L-alanyl-tRNA(ala) + 2 L-arginyl-tRNA(arg) + L-asparaginyl-tRNA(asn) + 4 L-aspartyl-tRNA(asp) + 8 L-glutaminyl-tRNA(gln) + 8 L-glutamyl-tRNA(glu) + L-isoleucyl-tRNA(ile) + 15 L-leucyl-tRNA(leu) + 6 L-lysyl-tRNA(lys) + 3 L-methionyl-tRNA(met) + 4 L-phenylalanyl-tRNA(phe) + 5 L-prolyl-tRNA(pro) + 9 L-seryl-tRNA(ser) + 10 L-threonyl-tRNA(thr) + L-tryptophanyl-tRNA(trp) + 5 L-tyrosyl-tRNA(tyr) + 7 L-valyl-tRNA(val) -> 303 ADP + apoC2 + 400 H+ + 303 Pi + 7 tRNA(ala) + 2 tRNA(arg) + tRNA(asn) + 4 tRNA(asp) + 8 tRNA(gln) + 8 tRNA(glu) + 5 tRNA(gly) + tRNA(ile) + 15 tRNA(leu) + 6 tRNA(lys) + 3 tRNA(met) + 4 tRNA(phe) + 5 tRNA(pro) + 9 tRNA(ser) + 10 tRNA(thr) + tRNA(trp) + 5 tRNA(tyr) + 7 tRNA(val) in the cytosol. MAR05158, encoded by APOC2. Closed in the default model.
- 297 ATP + 3 glycyl-tRNA(gly) + 298 H2O + 15 L-alanyl-tRNA(ala) + 4 L-arginyl-tRNA(arg) + 7 L-aspartyl-tRNA(asp) + 6 L-glutaminyl-tRNA(gln) + 5 L-glutamyl-tRNA(glu) + L-histidyl-tRNA(his) + 11 L-leucyl-tRNA(leu) + 6 L-lysyl-tRNA(lys) + 3 L-methionyl-tRNA(met) + 4 L-phenylalanyl-tRNA(phe) + 3 L-prolyl-tRNA(pro) + 12 L-seryl-tRNA(ser) + 5 L-threonyl-tRNA(thr) + 3 L-tryptophanyl-tRNA(trp) + 2 L-tyrosyl-tRNA(tyr) + 9 L-valyl-tRNA(val) -> 297 ADP + apoC3 + 394 H+ + 297 Pi + 15 tRNA(ala) + 4 tRNA(arg) + 7 tRNA(asp) + 6 tRNA(gln) + 5 tRNA(glu) + 3 tRNA(gly) + tRNA(his) + 11 tRNA(leu) + 6 tRNA(lys) + 3 tRNA(met) + 4 tRNA(phe) + 3 tRNA(pro) + 12 tRNA(ser) + 5 tRNA(thr) + 3 tRNA(trp) + 2 tRNA(tyr) + 9 tRNA(val) in the cytosol. MAR05159, encoded by APOC3. Closed in the default model.
- 8022 ATP + 262 glycyl-tRNA(gly) + 8023 H2O + 134 L-alanyl-tRNA(ala) + 134 L-arginyl-tRNA(arg) + 138 L-asparaginyl-tRNA(asn) + 176 L-aspartyl-tRNA(asp) + 48 L-cysteinyl-tRNA(cys) + 110 L-glutaminyl-tRNA(gln) + 186 L-glutamyl-tRNA(glu) + 62 L-histidyl-tRNA(his) + 104 L-isoleucyl-tRNA(ile) + 166 L-leucyl-tRNA(leu) + 154 L-lysyl-tRNA(lys) + 48 L-methionyl-tRNA(met) + 98 L-phenylalanyl-tRNA(phe) + 114 L-prolyl-tRNA(pro) + 278 L-seryl-tRNA(ser) + 182 L-threonyl-tRNA(thr) + 60 L-tryptophanyl-tRNA(trp) + 98 L-tyrosyl-tRNA(tyr) + 122 L-valyl-tRNA(val) -> 8022 ADP + fibrinogen + 10622 H+ + 8022 Pi + 134 tRNA(ala) + 134 tRNA(arg) + 138 tRNA(asn) + 176 tRNA(asp) + 48 tRNA(cys) + 110 tRNA(gln) + 186 tRNA(glu) + 262 tRNA(gly) + 62 tRNA(his) + 104 tRNA(ile) + 166 tRNA(leu) + 154 tRNA(lys) + 48 tRNA(met) + 98 tRNA(phe) + 114 tRNA(pro) + 278 tRNA(ser) + 182 tRNA(thr) + 60 tRNA(trp) + 98 tRNA(tyr) + 122 tRNA(val) in the cytosol. MAR05160, encoded by FGA. Closed in the default model.
- 1218 ATP + 31 glycyl-tRNA(gly) + 1219 H2O + 30 L-alanyl-tRNA(ala) + 9 L-arginyl-tRNA(arg) + 21 L-asparaginyl-tRNA(asn) + 25 L-aspartyl-tRNA(asp) + 12 L-cysteinyl-tRNA(cys) + 17 L-glutaminyl-tRNA(gln) + 25 L-glutamyl-tRNA(glu) + 13 L-histidyl-tRNA(his) + 18 L-isoleucyl-tRNA(ile) + 31 L-leucyl-tRNA(leu) + 35 L-lysyl-tRNA(lys) + 5 L-methionyl-tRNA(met) + 8 L-phenylalanyl-tRNA(phe) + 21 L-prolyl-tRNA(pro) + 18 L-seryl-tRNA(ser) + 22 L-threonyl-tRNA(thr) + 8 L-tryptophanyl-tRNA(trp) + 21 L-tyrosyl-tRNA(tyr) + 36 L-valyl-tRNA(val) -> 1218 ADP + 1618 H+ + haptoglobin + 1218 Pi + 30 tRNA(ala) + 9 tRNA(arg) + 21 tRNA(asn) + 25 tRNA(asp) + 12 tRNA(cys) + 17 tRNA(gln) + 25 tRNA(glu) + 31 tRNA(gly) + 13 tRNA(his) + 18 tRNA(ile) + 31 tRNA(leu) + 35 tRNA(lys) + 5 tRNA(met) + 8 tRNA(phe) + 21 tRNA(pro) + 18 tRNA(ser) + 22 tRNA(thr) + 8 tRNA(trp) + 21 tRNA(tyr) + 36 tRNA(val) in the cytosol. MAR05161, no gene assigned. Closed in the default model.
- 2430 ATP + 62 glycyl-tRNA(gly) + 2431 H2O + 37 L-alanyl-tRNA(ala) + 42 L-arginyl-tRNA(arg) + 40 L-asparaginyl-tRNA(asn) + 36 L-aspartyl-tRNA(asp) + 48 L-cysteinyl-tRNA(cys) + 31 L-glutaminyl-tRNA(gln) + 56 L-glutamyl-tRNA(glu) + 24 L-histidyl-tRNA(his) + 22 L-isoleucyl-tRNA(ile) + 48 L-leucyl-tRNA(leu) + 49 L-lysyl-tRNA(lys) + 11 L-methionyl-tRNA(met) + 21 L-phenylalanyl-tRNA(phe) + 69 L-prolyl-tRNA(pro) + 56 L-seryl-tRNA(ser) + 61 L-threonyl-tRNA(thr) + 19 L-tryptophanyl-tRNA(trp) + 30 L-tyrosyl-tRNA(tyr) + 48 L-valyl-tRNA(val) -> 2430 ADP + 3239 H+ + 2430 Pi + plasminogen + 37 tRNA(ala) + 42 tRNA(arg) + 40 tRNA(asn) + 36 tRNA(asp) + 48 tRNA(cys) + 31 tRNA(gln) + 56 tRNA(glu) + 62 tRNA(gly) + 24 tRNA(his) + 22 tRNA(ile) + 48 tRNA(leu) + 49 tRNA(lys) + 11 tRNA(met) + 21 tRNA(phe) + 69 tRNA(pro) + 56 tRNA(ser) + 61 tRNA(thr) + 19 tRNA(trp) + 30 tRNA(tyr) + 48 tRNA(val) in the cytosol. MAR05162, encoded by PLG. Closed in the default model.
- 1866 ATP + 49 glycyl-tRNA(gly) + 1867 H2O + 42 L-alanyl-tRNA(ala) + 44 L-arginyl-tRNA(arg) + 25 L-asparaginyl-tRNA(asn) + 35 L-aspartyl-tRNA(asp) + 26 L-cysteinyl-tRNA(cys) + 26 L-glutaminyl-tRNA(gln) + 51 L-glutamyl-tRNA(glu) + 13 L-histidyl-tRNA(his) + 22 L-isoleucyl-tRNA(ile) + 51 L-leucyl-tRNA(leu) + 29 L-lysyl-tRNA(lys) + 9 L-methionyl-tRNA(met) + 21 L-phenylalanyl-tRNA(phe) + 33 L-prolyl-tRNA(pro) + 38 L-seryl-tRNA(ser) + 36 L-threonyl-tRNA(thr) + 14 L-tryptophanyl-tRNA(trp) + 21 L-tyrosyl-tRNA(tyr) + 37 L-valyl-tRNA(val) -> 1866 ADP + 2475 H+ + 1866 Pi + prothrombin + 42 tRNA(ala) + 44 tRNA(arg) + 25 tRNA(asn) + 35 tRNA(asp) + 26 tRNA(cys) + 26 tRNA(gln) + 51 tRNA(glu) + 49 tRNA(gly) + 13 tRNA(his) + 22 tRNA(ile) + 51 tRNA(leu) + 29 tRNA(lys) + 9 tRNA(met) + 21 tRNA(phe) + 33 tRNA(pro) + 38 tRNA(ser) + 36 tRNA(thr) + 14 tRNA(trp) + 21 tRNA(tyr) + 37 tRNA(val) in the cytosol. MAR05163, encoded by F2. Closed in the default model.
- 2094 ATP + 52 glycyl-tRNA(gly) + 2095 H2O + 61 L-alanyl-tRNA(ala) + 27 L-arginyl-tRNA(arg) + 34 L-asparaginyl-tRNA(asn) + 45 L-aspartyl-tRNA(asp) + 40 L-cysteinyl-tRNA(cys) + 17 L-glutaminyl-tRNA(gln) + 42 L-glutamyl-tRNA(glu) + 19 L-histidyl-tRNA(his) + 15 L-isoleucyl-tRNA(ile) + 65 L-leucyl-tRNA(leu) + 58 L-lysyl-tRNA(lys) + 10 L-methionyl-tRNA(met) + 28 L-phenylalanyl-tRNA(phe) + 32 L-prolyl-tRNA(pro) + 41 L-seryl-tRNA(ser) + 30 L-threonyl-tRNA(thr) + 8 L-tryptophanyl-tRNA(trp) + 26 L-tyrosyl-tRNA(tyr) + 48 L-valyl-tRNA(val) -> MAM00186c + 2094 ADP + 2790 H+ + 2094 Pi + 61 tRNA(ala) + 27 tRNA(arg) + 34 tRNA(asn) + 45 tRNA(asp) + 40 tRNA(cys) + 17 tRNA(gln) + 42 tRNA(glu) + 52 tRNA(gly) + 19 tRNA(his) + 15 tRNA(ile) + 65 tRNA(leu) + 58 tRNA(lys) + 10 tRNA(met) + 28 tRNA(phe) + 32 tRNA(pro) + 41 tRNA(ser) + 30 tRNA(thr) + 8 tRNA(trp) + 26 tRNA(tyr) + 48 tRNA(val) in the cytosol. MAR05164, encoded by TFRC. Closed in the default model.
- 951 ATP + 18 glycyl-tRNA(gly) + 952 H2O + 39 L-alanyl-tRNA(ala) + 34 L-arginyl-tRNA(arg) + L-asparaginyl-tRNA(asn) + 11 L-aspartyl-tRNA(asp) + 2 L-cysteinyl-tRNA(cys) + 32 L-glutaminyl-tRNA(gln) + 40 L-glutamyl-tRNA(glu) + 2 L-histidyl-tRNA(his) + 2 L-isoleucyl-tRNA(ile) + 41 L-leucyl-tRNA(leu) + 13 L-lysyl-tRNA(lys) + 8 L-methionyl-tRNA(met) + 4 L-phenylalanyl-tRNA(phe) + 8 L-prolyl-tRNA(pro) + 14 L-seryl-tRNA(ser) + 12 L-threonyl-tRNA(thr) + 8 L-tryptophanyl-tRNA(trp) + 4 L-tyrosyl-tRNA(tyr) + 24 L-valyl-tRNA(val) -> 951 ADP + apoE + 1264 H+ + 951 Pi + 39 tRNA(ala) + 34 tRNA(arg) + tRNA(asn) + 11 tRNA(asp) + 2 tRNA(cys) + 32 tRNA(gln) + 40 tRNA(glu) + 18 tRNA(gly) + 2 tRNA(his) + 2 tRNA(ile) + 41 tRNA(leu) + 13 tRNA(lys) + 8 tRNA(met) + 4 tRNA(phe) + 8 tRNA(pro) + 14 tRNA(ser) + 12 tRNA(thr) + 8 tRNA(trp) + 4 tRNA(tyr) + 24 tRNA(val) in the cytosol. MAR05165, encoded by APOE.
- 801 ATP + 11 glycyl-tRNA(gly) + 802 H2O + 23 L-alanyl-tRNA(ala) + 17 L-arginyl-tRNA(arg) + 5 L-asparaginyl-tRNA(asn) + 16 L-aspartyl-tRNA(asp) + 19 L-glutaminyl-tRNA(gln) + 30 L-glutamyl-tRNA(glu) + 6 L-histidyl-tRNA(his) + 41 L-leucyl-tRNA(leu) + 22 L-lysyl-tRNA(lys) + 4 L-methionyl-tRNA(met) + 8 L-phenylalanyl-tRNA(phe) + 10 L-prolyl-tRNA(pro) + 16 L-seryl-tRNA(ser) + 12 L-threonyl-tRNA(thr) + 5 L-tryptophanyl-tRNA(trp) + 7 L-tyrosyl-tRNA(tyr) + 15 L-valyl-tRNA(val) -> 801 ADP + apoA1 + 1061 H+ + 801 Pi + 23 tRNA(ala) + 17 tRNA(arg) + 5 tRNA(asn) + 16 tRNA(asp) + 19 tRNA(gln) + 30 tRNA(glu) + 11 tRNA(gly) + 6 tRNA(his) + 41 tRNA(leu) + 22 tRNA(lys) + 4 tRNA(met) + 8 tRNA(phe) + 10 tRNA(pro) + 16 tRNA(ser) + 12 tRNA(thr) + 5 tRNA(trp) + 7 tRNA(tyr) + 15 tRNA(val) in the cytosol. MAR05166 (EC 3.4.24.19), encoded by BMP1. Closed in the default model.
- 315 ATP + 5 glycyl-tRNA(gly) + 316 H2O + 8 L-alanyl-tRNA(ala) + 3 L-asparaginyl-tRNA(asn) + 7 L-aspartyl-tRNA(asp) + 5 L-cysteinyl-tRNA(cys) + 5 L-glutaminyl-tRNA(gln) + 10 L-glutamyl-tRNA(glu) + L-histidyl-tRNA(his) + 4 L-isoleucyl-tRNA(ile) + 6 L-leucyl-tRNA(leu) + 12 L-lysyl-tRNA(lys) + 3 L-methionyl-tRNA(met) + 9 L-phenylalanyl-tRNA(phe) + 3 L-prolyl-tRNA(pro) + 7 L-seryl-tRNA(ser) + 4 L-threonyl-tRNA(thr) + L-tryptophanyl-tRNA(trp) + L-tyrosyl-tRNA(tyr) + 11 L-valyl-tRNA(val) -> 315 ADP + 415 H+ + 315 Pi + thioredoxin + 8 tRNA(ala) + 3 tRNA(asn) + 7 tRNA(asp) + 5 tRNA(cys) + 5 tRNA(gln) + 10 tRNA(glu) + 5 tRNA(gly) + tRNA(his) + 4 tRNA(ile) + 6 tRNA(leu) + 12 tRNA(lys) + 3 tRNA(met) + 9 tRNA(phe) + 3 tRNA(pro) + 7 tRNA(ser) + 4 tRNA(thr) + tRNA(trp) + tRNA(tyr) + 11 tRNA(val) in the cytosol. MAR05167, no gene assigned. PMID 14702039, 15164053, 16097034, 1874447, 1998498, 2176490, 2785919, 3170595. Closed in the default model.
- 498 ATP + 10 glycyl-tRNA(gly) + 499 H2O + 11 L-alanyl-tRNA(ala) + 9 L-arginyl-tRNA(arg) + 4 L-asparaginyl-tRNA(asn) + 12 L-aspartyl-tRNA(asp) + 3 L-cysteinyl-tRNA(cys) + 10 L-glutaminyl-tRNA(gln) + 6 L-glutamyl-tRNA(glu) + 3 L-histidyl-tRNA(his) + 9 L-isoleucyl-tRNA(ile) + 15 L-leucyl-tRNA(leu) + 11 L-lysyl-tRNA(lys) + 4 L-methionyl-tRNA(met) + 6 L-phenylalanyl-tRNA(phe) + 12 L-prolyl-tRNA(pro) + 8 L-seryl-tRNA(ser) + 12 L-threonyl-tRNA(thr) + 2 L-tryptophanyl-tRNA(trp) + 2 L-tyrosyl-tRNA(tyr) + 17 L-valyl-tRNA(val) -> 498 ADP + 666 H+ + mitothioredoxin + 498 Pi + 11 tRNA(ala) + 9 tRNA(arg) + 4 tRNA(asn) + 12 tRNA(asp) + 3 tRNA(cys) + 10 tRNA(gln) + 6 tRNA(glu) + 10 tRNA(gly) + 3 tRNA(his) + 9 tRNA(ile) + 15 tRNA(leu) + 11 tRNA(lys) + 4 tRNA(met) + 6 tRNA(phe) + 12 tRNA(pro) + 8 tRNA(ser) + 12 tRNA(thr) + 2 tRNA(trp) + 2 tRNA(tyr) + 17 tRNA(val) in the cytosol. MAR05168, no gene assigned. PMID 10591208, 12032145, 12080052, 15461802, 15489334, 16195549. Closed in the default model.
- 855 ATP + 21 glycyl-tRNA(gly) + 856 H2O + 21 L-alanyl-tRNA(ala) + 20 L-arginyl-tRNA(arg) + 11 L-asparaginyl-tRNA(asn) + 10 L-aspartyl-tRNA(asp) + 5 L-cysteinyl-tRNA(cys) + 17 L-glutaminyl-tRNA(gln) + 22 L-glutamyl-tRNA(glu) + 6 L-histidyl-tRNA(his) + 10 L-isoleucyl-tRNA(ile) + 31 L-leucyl-tRNA(leu) + 19 L-lysyl-tRNA(lys) + 12 L-methionyl-tRNA(met) + 6 L-phenylalanyl-tRNA(phe) + 12 L-prolyl-tRNA(pro) + 20 L-seryl-tRNA(ser) + 12 L-threonyl-tRNA(thr) + 5 L-tryptophanyl-tRNA(trp) + 4 L-tyrosyl-tRNA(tyr) + 21 L-valyl-tRNA(val) -> 855 ADP + 1147 H+ + 855 Pi + STAR + 21 tRNA(ala) + 20 tRNA(arg) + 11 tRNA(asn) + 10 tRNA(asp) + 5 tRNA(cys) + 17 tRNA(gln) + 22 tRNA(glu) + 21 tRNA(gly) + 6 tRNA(his) + 10 tRNA(ile) + 31 tRNA(leu) + 19 tRNA(lys) + 12 tRNA(met) + 6 tRNA(phe) + 12 tRNA(pro) + 20 tRNA(ser) + 12 tRNA(thr) + 5 tRNA(trp) + 4 tRNA(tyr) + 21 tRNA(val) in the cytosol. MAR05169, no gene assigned. Closed in the default model.
- 579 ATP + 13 glycyl-tRNA(gly) + 580 H2O + 10 L-alanyl-tRNA(ala) + 4 L-arginyl-tRNA(arg) + 3 L-asparaginyl-tRNA(asn) + 9 L-aspartyl-tRNA(asp) + 8 L-cysteinyl-tRNA(cys) + 4 L-glutaminyl-tRNA(gln) + 11 L-glutamyl-tRNA(glu) + 3 L-histidyl-tRNA(his) + 12 L-isoleucyl-tRNA(ile) + 28 L-leucyl-tRNA(leu) + 11 L-lysyl-tRNA(lys) + 4 L-methionyl-tRNA(met) + 5 L-phenylalanyl-tRNA(phe) + 19 L-prolyl-tRNA(pro) + 20 L-seryl-tRNA(ser) + 10 L-threonyl-tRNA(thr) + 3 L-tryptophanyl-tRNA(trp) + 4 L-tyrosyl-tRNA(tyr) + 12 L-valyl-tRNA(val) -> 579 ADP + GM2A + 767 H+ + 579 Pi + 10 tRNA(ala) + 4 tRNA(arg) + 3 tRNA(asn) + 9 tRNA(asp) + 8 tRNA(cys) + 4 tRNA(gln) + 11 tRNA(glu) + 13 tRNA(gly) + 3 tRNA(his) + 12 tRNA(ile) + 28 tRNA(leu) + 11 tRNA(lys) + 4 tRNA(met) + 5 tRNA(phe) + 19 tRNA(pro) + 20 tRNA(ser) + 10 tRNA(thr) + 3 tRNA(trp) + 4 tRNA(tyr) + 12 tRNA(val) in the cytosol. MAR05170, no gene assigned. Closed in the default model.
- 975 ATP + 28 glycyl-tRNA(gly) + 976 H2O + 38 L-alanyl-tRNA(ala) + 23 L-arginyl-tRNA(arg) + 5 L-asparaginyl-tRNA(asn) + 14 L-aspartyl-tRNA(asp) + 6 L-cysteinyl-tRNA(cys) + 7 L-glutaminyl-tRNA(gln) + 15 L-glutamyl-tRNA(glu) + 10 L-histidyl-tRNA(his) + 6 L-isoleucyl-tRNA(ile) + 37 L-leucyl-tRNA(leu) + 14 L-lysyl-tRNA(lys) + 14 L-methionyl-tRNA(met) + 10 L-phenylalanyl-tRNA(phe) + 26 L-prolyl-tRNA(pro) + 25 L-seryl-tRNA(ser) + 10 L-threonyl-tRNA(thr) + 3 L-tryptophanyl-tRNA(trp) + 14 L-tyrosyl-tRNA(tyr) + 20 L-valyl-tRNA(val) -> 975 ADP + apocytochrome-C + 1308 H+ + 975 Pi + 38 tRNA(ala) + 23 tRNA(arg) + 5 tRNA(asn) + 14 tRNA(asp) + 6 tRNA(cys) + 7 tRNA(gln) + 15 tRNA(glu) + 28 tRNA(gly) + 10 tRNA(his) + 6 tRNA(ile) + 37 tRNA(leu) + 14 tRNA(lys) + 14 tRNA(met) + 10 tRNA(phe) + 26 tRNA(pro) + 25 tRNA(ser) + 10 tRNA(thr) + 3 tRNA(trp) + 14 tRNA(tyr) + 20 tRNA(val) in the cytosol. MAR05171, no gene assigned. Closed in the default model.
- 1050 ATP + 18 glycyl-tRNA(gly) + 1051 H2O + 22 L-alanyl-tRNA(ala) + 12 L-arginyl-tRNA(arg) + 12 L-asparaginyl-tRNA(asn) + 26 L-aspartyl-tRNA(asp) + 6 L-cysteinyl-tRNA(cys) + 14 L-glutaminyl-tRNA(gln) + 15 L-glutamyl-tRNA(glu) + 9 L-histidyl-tRNA(his) + 12 L-isoleucyl-tRNA(ile) + 39 L-leucyl-tRNA(leu) + 18 L-lysyl-tRNA(lys) + 8 L-methionyl-tRNA(met) + 20 L-phenylalanyl-tRNA(phe) + 15 L-prolyl-tRNA(pro) + 31 L-seryl-tRNA(ser) + 25 L-threonyl-tRNA(thr) + 7 L-tryptophanyl-tRNA(trp) + 13 L-tyrosyl-tRNA(tyr) + 28 L-valyl-tRNA(val) -> 1050 ADP + glycogenin + 1389 H+ + 1050 Pi + 22 tRNA(ala) + 12 tRNA(arg) + 12 tRNA(asn) + 26 tRNA(asp) + 6 tRNA(cys) + 14 tRNA(gln) + 15 tRNA(glu) + 18 tRNA(gly) + 9 tRNA(his) + 12 tRNA(ile) + 39 tRNA(leu) + 18 tRNA(lys) + 8 tRNA(met) + 20 tRNA(phe) + 15 tRNA(pro) + 31 tRNA(ser) + 25 tRNA(thr) + 7 tRNA(trp) + 13 tRNA(tyr) + 28 tRNA(val) in the cytosol. MAR05172, no gene assigned. PMID 10395894, 10721716, 15489334, 8602861, 8661012. Closed in the default model.
- 1425 ATP + 32 glycyl-tRNA(gly) + 1426 H2O + 34 L-alanyl-tRNA(ala) + 22 L-arginyl-tRNA(arg) + 20 L-asparaginyl-tRNA(asn) + 22 L-aspartyl-tRNA(asp) + 10 L-cysteinyl-tRNA(cys) + 13 L-glutaminyl-tRNA(gln) + 31 L-glutamyl-tRNA(glu) + 16 L-histidyl-tRNA(his) + 25 L-isoleucyl-tRNA(ile) + 38 L-leucyl-tRNA(leu) + 35 L-lysyl-tRNA(lys) + 7 L-methionyl-tRNA(met) + 21 L-phenylalanyl-tRNA(phe) + 20 L-prolyl-tRNA(pro) + 43 L-seryl-tRNA(ser) + 25 L-threonyl-tRNA(thr) + 9 L-tryptophanyl-tRNA(trp) + 17 L-tyrosyl-tRNA(tyr) + 35 L-valyl-tRNA(val) -> 1425 ADP + 1904 H+ + LPL + 1425 Pi + 34 tRNA(ala) + 22 tRNA(arg) + 20 tRNA(asn) + 22 tRNA(asp) + 10 tRNA(cys) + 13 tRNA(gln) + 31 tRNA(glu) + 32 tRNA(gly) + 16 tRNA(his) + 25 tRNA(ile) + 38 tRNA(leu) + 35 tRNA(lys) + 7 tRNA(met) + 21 tRNA(phe) + 20 tRNA(pro) + 43 tRNA(ser) + 25 tRNA(thr) + 9 tRNA(trp) + 17 tRNA(tyr) + 35 tRNA(val) in the cytosol. MAR05174, no gene assigned. Closed in the default model.
- 0.6 alanine + 0.377 arginine + 0.2881 asparagine + 0.359 aspartate + 0.145 cysteine + 0.386 glutamate + 0.322 glutamine + 0.538 glycine + 0.143 histidine + 0.324 isoleucine + 0.564 leucine + 0.57 lysine + 0.138 methionine + 0.219 phenylalanine + 0.313 proline + 0.43 serine + 0.386 threonine + 0.044 tryptophan + 0.182 tyrosine + 0.416 valine -> [protein] in the cytosol. PROTEIN_BS, no gene assigned. Closed in the default model.

Genes: ALB, SERPINA3, SERPINA1, APOB, APOC1, APOC2, APOC3, FGA, PLG, F2, TFRC, APOE, BMP1